output_pathwaytools_ec042 (PaulineGHG/aucomana): lipoprotein posttranslational modification
Organism: an organism or community that the file does not name
3 reactions and 3 genes.

- an L-1-phosphatidyl-sn-glycerol + a [prolipoprotein]-L-cysteine => sn-glycerol 1-phosphate + H+ + a [prolipoprotein]-S-1,2-diacyl-sn-glyceryl-L-cysteine in the cytosol. prolipoprotein diacylglyceryl transferase, encoded by EC042_3025.
- a [prolipoprotein]-S-1,2-diacyl-sn-glyceryl-L-cysteine + H2O => an (S-diacyl-sn-glyceryl)-L-cysteinyl-[apolipoprotein] + a lipoprotein signal peptide in the cytosol. lipoprotein signal peptidase, encoded by EC042_0029.
- an (S-diacyl-sn-glyceryl)-L-cysteinyl-[apolipoprotein] + a phosphoglyceride => an N-acyl-(S-diacyl-sn-glyceryl)-L-cysteinyl-[lipoprotein] + a 1-lyso-phospholipid + H+ in the cytosol. apolipoprotein N-acyltransferase, encoded by EC042_0692.